Biosynthesis of secondary metabolites - Pseudoalteromonas sp. MT33b (part 3 of 3)
KEGG pathway psmb01110
Organism: Pseudoalteromonas sp. MT33b (Prokaryotes > Bacteria > other Gammaproteobacteria > Pseudoalteromonas)
The steps and any description are KEGG's general ones. This genome's genes are matched to them by orthology.
Only part of this genome's gene assignments is listed here.

[Other genes on the map]
* plsX (H3302_08880): phosphate acyltransferase PlsX [K03621; EC 2.3.1.274]
* H3302_09020: N-carbamoylputrescine amidase [K12251; EC 3.5.1.53]
* H3302_13420: 2-(all-trans-polyprenyl)phenol 6-hydroxylase (prephenate) accessory factor UbiT [K24843]

[Modules complete in this genome]
* Valine/isoleucine biosynthesis, pyruvate => valine / 2-oxobutanoate => isoleucine (M00019)
* Cysteine biosynthesis, serine => cysteine (M00021)
* Shikimate pathway, phosphoenolpyruvate + erythrose-4P => chorismate (M00022)
* Tryptophan biosynthesis, chorismate => tryptophan (M00023)
* Riboflavin biosynthesis, plants and bacteria, GTP => riboflavin/FMN/FAD (M00125)
* Histidine biosynthesis, PRPP => histidine (M00026)
* Glyoxylate cycle (M00012)
* Ubiquinone biosynthesis, prokaryotes, chorismate (+ polyprenyl-PP) => ubiquinol (M00117)
* Threonine biosynthesis, aspartate => homoserine => threonine (M00018)
* Heme biosynthesis, plants and bacteria, glutamate => heme (M00121)
* Leucine biosynthesis, 2-oxoisovalerate => 2-oxoisocaproate (M00432)
* Siroheme biosynthesis, glutamyl-tRNA => siroheme (M00846)
* Ubiquinone biosynthesis, O2-independent, prokaryotes, chorismate (+ polyprenyl-PP) => ubiquinol (M00989)

[Related pathways]
* Glycolysis / Gluconeogenesis; Citrate cycle (TCA cycle); Pentose phosphate pathway; Ascorbate and aldarate metabolism; Ubiquinone and other terpenoid-quinone biosynthesis; Arginine biosynthesis; Purine metabolism; Alanine, aspartate and glutamate metabolism; Glycine, serine and threonine metabolism; Monobactam biosynthesis; Cysteine and methionine metabolism; Valine, leucine and isoleucine degradation; Valine, leucine and isoleucine biosynthesis; Lysine biosynthesis; Carbapenem biosynthesis; Histidine metabolism; Tryptophan metabolism; Phenylalanine, tyrosine and tryptophan biosynthesis; Novobiocin biosynthesis; Cyanoamino acid metabolism; Starch and sucrose metabolism; Streptomycin biosynthesis; Glycerolipid metabolism; Glycerophospholipid metabolism; alpha-Linolenic acid metabolism; Glyoxylate and dicarboxylate metabolism; Butanoate metabolism; Riboflavin metabolism; Pantothenate and CoA biosynthesis; Porphyrin metabolism; Terpenoid backbone biosynthesis; Biosynthesis of various plant secondary metabolites
